# Biotin metabolism - Xanthomonas campestris pv. campestris B100
KEGG pathway xca00780
Organism: Xanthomonas campestris pv. campestris B100 (Prokaryotes > Bacteria > other Gammaproteobacteria > Xanthomonas)
Genes are placed on KEGG's reference pathway by orthology. The organism may not use every step.
Class: Metabolism > Metabolism of cofactors and vitamins

Biotin biosynthesis, pimeloyl-ACP/CoA => biotin (module M00123, complete in this genome):
(1) Pimeloyl-[acyl-carrier protein] => 8-Amino-7-oxononanoate. Pimeloyl-[acyl-carrier protein] + L-Alanine <=> 8-Amino-7-oxononanoate + Acyl-carrier protein + CO2 (R10124, EC 2.3.1.47). Catalysed by 8-amino-7-oxononanoate synthase: bioF (xcc-b100_0415).
(2) New starting compound: Pimeloyl-CoA => 8-Amino-7-oxononanoate. Pimeloyl-CoA + L-Alanine <=> 8-Amino-7-oxononanoate + CoA + CO2 (R03210, EC 2.3.1.47). Catalysed by 8-amino-7-oxononanoate synthase: bioF.
(3) 8-Amino-7-oxononanoate => 7,8-Diaminononanoate. S-Adenosyl-L-methionine + 8-Amino-7-oxononanoate <=> S-Adenosyl-4-methylthio-2-oxobutanoate + 7,8-Diaminononanoate (R03231, EC 2.6.1.62). Catalysed by adenosylmethionine---8-amino-7-oxononanoate aminotransferase: xcc-b100_1269.
(4) 7,8-Diaminononanoate => Dethiobiotin. ATP + 7,8-Diaminononanoate + CO2 <=> ADP + Orthophosphate + Dethiobiotin (R03182, EC 6.3.3.3). Catalysed by dethiobiotin synthetase: xcc-b100_3763.
(5) Dethiobiotin => Biotin. Dethiobiotin + Sulfur donor + 2 S-Adenosyl-L-methionine + 2 e- + 2 H+ <=> Biotin + 2 L-Methionine + 2 5'-Deoxyadenosine (R01078, EC 2.8.1.6). Catalysed by biotin synthase: bioB (xcc-b100_0416).

Pimeloyl-ACP biosynthesis, BioC-BioH pathway, malonyl-ACP => pimeloyl-ACP (module M00572, partly present):
(1) Malonyl-[acyl-carrier protein] => Malonyl-[acp] methyl ester. S-Adenosyl-L-methionine + Malonyl-[acyl-carrier protein] <=> S-Adenosyl-L-homocysteine + Malonyl-[acp] methyl ester (R09543, EC 2.1.1.197). Catalysed by malonyl-CoA O-methyltransferase: xcc-b100_2581, bioC (xcc-b100_0410).
(2) Malonyl-[acp] methyl ester => 3-Ketoglutaryl-[acp] methyl ester. Malonyl-[acp] methyl ester + Malonyl-[acyl-carrier protein] <=> 3-Ketoglutaryl-[acp] methyl ester + CO2 + Acyl-carrier protein (R10115, EC 2.3.1.179, 2.3.1.41). Catalysed by 3-oxoacyl-[acyl-carrier-protein] synthase I: fabF2 (xcc-b100_4190), fabB (xcc-b100_3769); 3-oxoacyl-[acyl-carrier-protein] synthase II: fabF1 (xcc-b100_3338).
(3) 3-Ketoglutaryl-[acp] methyl ester => 3-Hydroxyglutaryl-[acp] methyl ester. 3-Ketoglutaryl-[acp] methyl ester + NADPH + H+ <=> 3-Hydroxyglutaryl-[acp] methyl ester + NADP+ (R10116, EC 1.1.1.100). Catalysed by 3-oxoacyl-[acyl-carrier protein] reductase: xcc-b100_0411, xcc-b100_4196, fabG2 (xcc-b100_3340).
(4) 3-Hydroxyglutaryl-[acp] methyl ester => Enoylglutaryl-[acp] methyl ester. 3-Hydroxyglutaryl-[acp] methyl ester <=> Enoylglutaryl-[acp] methyl ester + H2O (R10117, EC 4.2.1.59). Catalysed by 3-hydroxyacyl-[acyl-carrier-protein] dehydratase: fabZ (xcc-b100_2934).
(5) Enoylglutaryl-[acp] methyl ester => Glutaryl-[acp] methyl ester. Reaction R10118. No gene is listed for this step.
(6) Glutaryl-[acp] methyl ester => 3-Ketopimeloyl-[acp] methyl ester. Glutaryl-[acp] methyl ester + Malonyl-[acyl-carrier protein] <=> 3-Ketopimeloyl-[acp] methyl ester + CO2 + Acyl-carrier protein (R10119, EC 2.3.1.179, 2.3.1.41). Catalysed by 3-oxoacyl-[acyl-carrier-protein] synthase I: fabF2, fabB; 3-oxoacyl-[acyl-carrier-protein] synthase II: fabF1.
(7) 3-Ketopimeloyl-[acp] methyl ester => 3-Hydroxypimeloyl-[acp] methyl ester. 3-Ketopimeloyl-[acp] methyl ester + NADPH + H+ <=> 3-Hydroxypimeloyl-[acp] methyl ester + NADP+ (R10120, EC 1.1.1.100). Catalysed by 3-oxoacyl-[acyl-carrier protein] reductase: xcc-b100_0411, xcc-b100_4196, fabG2.
(8) 3-Hydroxypimeloyl-[acp] methyl ester => Enoylpimeloyl-[acp] methyl ester. 3-Hydroxypimeloyl-[acp] methyl ester <=> Enoylpimeloyl-[acp] methyl ester + H2O (R10121, EC 4.2.1.59). Catalysed by 3-hydroxyacyl-[acyl-carrier-protein] dehydratase: fabZ.
(9) Enoylpimeloyl-[acp] methyl ester => Pimeloyl-[acyl-carrier protein] methyl ester. Reaction R10122. No gene is listed for this step.
(10) Pimeloyl-[acyl-carrier protein] methyl ester => Pimeloyl-[acyl-carrier protein]. Pimeloyl-[acyl-carrier protein] methyl ester + H2O <=> Pimeloyl-[acyl-carrier protein] + Methanol (R09725, EC 3.1.1.85). Catalysed by pimeloyl-[acyl-carrier protein] methyl ester esterase: bioH (xcc-b100_0413).

Further reactions:
8-Amino-7-(carboxyamino)nonanoate => Dethiobiotin. 8-Amino-7-(carboxyamino)nonanoate + ATP <=> Dethiobiotin + ADP + Orthophosphate (R12934, EC 6.3.3.3). Catalysed by dethiobiotin synthetase: xcc-b100_3763.
Biotin => Biotinyl-5'-AMP. ATP + Biotin <=> Diphosphate + Biotinyl-5'-AMP (R01074, EC 6.3.4.15). Catalysed by BirA family transcriptional regulator, biotin operon repressor / biotin---[acetyl-CoA-carboxylase] ligase: xcc-b100_4124.
Biotinyl-5'-AMP => Holo-[carboxylase]. Biotinyl-5'-AMP + Apo-[carboxylase] <=> AMP + Holo-[carboxylase] (R05145, EC 6.3.4.15). Catalysed by BirA family transcriptional regulator, biotin operon repressor / biotin---[acetyl-CoA-carboxylase] ligase: xcc-b100_4124.

Modules complete in this genome:
Biotin biosynthesis, pimeloyl-ACP/CoA => biotin (M00123)
